P1_H8 (Mvgnu/glyclact): Fructose and mannose metabolism
Organism: an organism or community that the file does not name
3 reactions and 2 genes.
The model file names no subsystems; reactions are grouped by the subsystem or pathway that their identifiers have in BiGG, VMH, KEGG or MetaCyc, so a group may be only a fragment of its pathway.

1. A6PAG
   ATP + D-Galactose => ADP + D-Galactose 6-phosphate + H+  (cytosol)

2. D Fructose 1 phosphate D glyceraldehyde 3 phosphate lyase, EC 4.1.2.13
   D-Fructose 1-phosphate <=> Dihydroxyacetone phosphate + D-Glyceraldehyde  (cytosol)
   Genes: BDPDOBOL_03378
   Rhea 30851, 30852; KEGG R02568; MetaNetX MNXR99460

3. D sorbitol dehydrogenase  D fructose producing, EC 1.1.1.14, 1.1.1.15
   NAD+ + D-Sorbitol => D-Fructose + H+ + NADH  (cytosol)
   Genes: BDPDOBOL_00667
   Rhea 33031, 33032; KEGG R00875; MetaNetX MNXR104283

Genes: BDPDOBOL_03378, BDPDOBOL_00667